One subsystem of KBase model GCF_000009125.1, a genome-scale metabolic model of Ralstonia pseudosolanacearum GMI1000: 7 reactions and 17 genes.
The model file names no subsystems; reactions are grouped by the subsystem or pathway that their identifiers have in BiGG, VMH, KEGG or MetaCyc, so a group may be only a fragment of its pathway.

reaction | equation | compartment | EC | gene rule | PMID
L-Phenylalanine,tetrahydrobiopterin:oxygen oxidoreductase (4-hydroxylating) | O2 + L-Phenylalanine + Tetrahydrobiopterin → H2O + L-Tyrosine + Dihydrobiopterin | cytosol | 1.14.16.1 | RS_RS16810 | -
Phenylacetate:CoA ligase | ATP + CoA + PACT → PPi + AMP + 2 H+ + Phenylacetyl-CoA | cytosol | 6.2.1.30 | RS_RS14400 | -
(S)-3-hydroxyacyl-CoA:NAD+ oxidoreductase | NAD + 4 H+ + (3S)-3-Hydroxyadipyl-CoA ⇌ NADH + 3-Oxoadipyl-CoA | cytosol | 1.1.1.157, 1.1.1.35 | RS_RS08885 and RS_RS12705 and RS_RS02350 and RS_RS10115 and RS_RS20220 | -
4-hydroxy-2-oxopentanoate pyruvate-lyase (acetaldehyde-forming) | Pyruvate + Acetaldehyde ⇌ 4-Hydroxy-2-oxovalerate | cytosol | 4.1.3.39 | RS_RS21420 | -
2-oxopent-4-enoate hydratase | H2O + Oxopent-4-enoate → 4-Hydroxy-2-oxovalerate | cytosol | 4.2.1.80 | RS_RS21400 | -
L-Phenylalanine:2-oxoglutarate aminotransferase | 2-Oxoglutarate + L-Phenylalanine ⇌ L-Glutamate + Phenylpyruvate | cytosol | 2.6.1.1, 2.6.1.5, 2.6.1.57 | RS_RS05000 or (RS_RS14785 and RS_RS04500) or RS_RS05000 | -
Phenylpyruvate:oxygen oxidoreductase (hydroxylating,decarboxylating) | O2 + Phenylpyruvate → CO2 + 2-Hydroxyphenylacetate | cytosol | 1.13.11.27 | RS_RS23880 and RS_RS15585 and RS_RS15495 and RS_RS23500 and RS_RS23630 | -

Genes: RS_RS23880, RS_RS15585, RS_RS15495, RS_RS23500, RS_RS23630, RS_RS16810, RS_RS14400, RS_RS08885, RS_RS12705, RS_RS02350, RS_RS10115, RS_RS20220, RS_RS21420, RS_RS21400, RS_RS05000, RS_RS14785, RS_RS04500

Subsystem: Phenylalanine metabolism